Gut microbiome atlas model msp_0021: Exchange and demand reactions
Organism: Bacteroides xylanisolvens (metagenomic species pangenome msp_0021)
148 reactions.

Boundary reactions, boundary, both ways: Cl-; Cu2+; Mg; Ca2+; H2O; H2; Fe2+; fe3; L-Alanine; L-Asparagine; L-Aspartate; L-Cysteine; L-Glutamate; L-Glutamine; L-Isoleucine; L-Lysine; L-Methionine; L-Threonine; L-Tryptophan; L-Valine; Mn2+; Co2+; Folate; H+; Zn2+.

Boundary reactions, boundary, enters the system: Sulfate; Phosphate; D-Glucose; Adenosine; AMP; Deoxyadenosine; Deoxycytidine; D-Ribose; Heme; HYXN; Inosine; LACT; L-Arabinose; Maltose; Niacin; Pyridoxal; Riboflavin; Sucrose; Thyminose; Uracil; Uridine; D-Arabinose; PAN; D-Fructose; D-Mannose; L-Rhamnose; beta D-Galactose; Melibiose.

Boundary reactions, boundary, leaves the system: NH3; Biomass; Butyrate; D-Lactate; Ethanol; Formate; Propionate; CO2; Acetate; Succinate; (S,S)-2,3-Butanediol; H2S; Acetaldehyde; Choline; Acetoacetate; Formaldehyde; Fumarate; Isovaleric acid.

Boundary reactions, boundary, closed by default: Nitrite; O2; Allantoin; Amylotriose; BIOT; Cytidine; Cytosine; D-Alanine; Deoxyguanosine; Deoxyinosine; Deoxyuridine; D-Serine; GLUM; Glycerol; GSH; Guanine; Homocysteine; L-Arginine; L-Histidine; L-Inositol; L-Leucine; L-Phenylalanine; L-Tyrosine; Ornithine; PPi; XAN; 5'-Deoxyadenosine; BET; Calomide; Carnosine; Cbl; Citrate; Cys-Gly; Dulcose; Glycine; Glycolaldehyde; L-Proline; Maltohexaose; Methanol; N-Acetyl-D-glucosamine; PM; Putrescine; Salicin; Sorbitol; Spermidine; Taurine; Thiamin; TRHL; Ursin; Oxidized glutathione; Adenine; Nicotinamide; 4-Hydroxybenzoate; D-Glutamate; Nitrate; N-Acetyl-D-mannosamine; Siroheme; Selenate; Menaquinone 7; 2-Demethylmenaquinone 8; Menaquinone 8; Ubiquinone-8; ABEE; Neu5Ac; indol; Nicotinamide ribonucleotide; 1,2-Diacyl-sn-glycerol dioctadecanoyl; L-Serine; Cholesterol; Oxalate; L-Fucose; Arabinan; Starch; Amylose; Melitose; H2O2; Sulfite.